One subsystem of Lreu_LR19 (Lactobacillus_reuteri_MM41A_GEM), a genome-scale metabolic model of Limosilactobacillus reuteri: 3 reactions and 1 gene.
The model file names no subsystems; reactions are grouped by the subsystem or pathway that their identifiers have in BiGG, VMH, KEGG or MetaCyc, so a group may be only a fragment of its pathway.

reaction | equation | compartment | EC | gene rule | PMID
fatty-acyl-ACP hydrolase | H2O + Octadecanoyl-ACP (n-C18:0ACP) ⇌ Acyl carrier protein + H+ + octadecanoate (n-C18:0) | cytosol | 3.1.2.14 | DKZ27_01030 | -
fatty-acyl-ACP hydrolase | H2O + Cis Octadec 2 enoyl acyl carrier protein ⇌ Acyl carrier protein + H+ + octadecenoate (n-C18:1) | cytosol | 3.1.2.14 | DKZ27_01030 | -
fatty-acyl-ACP hydrolase | H2O + Octadecynoyl-ACP (n-C18:2ACP) ⇌ Acyl carrier protein + H+ + octadecynoate (n-C18:2) | cytosol | - | DKZ27_01030 | -

Subsystem: Fatty Acid Metabolism